One subsystem of Recon4_BRCA (SysBioChalmers/EnzymeConstrained_humanModels), a genome-scale metabolic model of Homo sapiens: 13 reactions and 5 genes.

reaction | equation | compartment | EC | gene rule | PMID
UDP-GlcNac:Betagal Beta-1, 3-N-Acetylglucosaminyltransferase 3, Golgi Apparatus | nLc5Cer + UDP-galactose -> H+ + nLc6Cer + UDP | Golgi apparatus | - | B3GNT3 | 10072769
Galactoside 2-Alpha-L-Fucosyltransferase 1 | GDP-L-fucose + nLc6Cer -> GDP + H+ + VI2Fuc-nLc6 | Golgi apparatus | 2.4.1.69 | FUT1 | 2118655
Alpha- (1, 3)-Fucosyltransferase | GDP-L-fucose + nLc6Cer -> GDP + H+ + V3Fuc-nLc6Cer | Golgi apparatus | 2.4.1.152 | FUT9 | 10386598
Alpha- (1, 3)-Fucosyltransferase | GDP-L-fucose + nLc6Cer -> GDP + H+ + III3Fuc-nLc6Cer | Golgi apparatus | 2.4.1.152 | FUT9 | 10386598
N-Acetyllactosaminide Beta-1, 6-N-Acetylglucosaminyl-Transferase | nLc6Cer + UDP-N-acetylglucosamine -> G00077 + H+ + UDP | Golgi apparatus | 2.4.1.150 | GCNT2 | 15161861, 8449405
UDP-GlcNac:Betagal Beta-1, 3-N-Acetylglucosaminyltransferase 3, Golgi Apparatus | G00077 + UDP-galactose -> H+ + UDP + I-Antigen | Golgi apparatus | - | B3GNT3 | 10072769
Galactoside 2-Alpha-L-Fucosyltransferase 1 | 2 GDP-L-fucose + I-Antigen -> fucfucgalacglcgalacglcgal14acglcgalgluside heparan sulfate + 2 GDP + 2 H+ | Golgi apparatus | 2.4.1.69 | FUT1 | 2118655
Fucosyltransferase 3 (Galactoside 3 (4)-L-Fucosyltransferase, Lewis Blood Group Included) 1 | acngalacglcgalgluside heparan sulfate + GDP-L-fucose -> GDP + H+ + IV3Neu5Ac,III4Fuc-Lc4Cer | Golgi apparatus | 2.4.1.65 | FUT3 | 12424536, 12493760, 1977660
Fucosyltransferase 3 (Galactoside 3 (4)-L-Fucosyltransferase, Lewis Blood Group Included) 1 | GDP-L-fucose + type I A glycolipid -> fucacgalfucgalacglcgalgluside heparan sulfate + GDP + H+ | Golgi apparatus | 2.4.1.65 | FUT3 | 12424536, 12493760, 1977660
Fucosyltransferase 3 (Galactoside 3 (4)-L-Fucosyltransferase, Lewis Blood Group Included) 1 | GDP-L-fucose + type I H glycolipid -> GDP + H+ + Leb Glycolipid | Golgi apparatus | 2.4.1.65 | FUT3 | 12424536, 12493760, 1977660
Fucosyltransferase 3 (Galactoside 3 (4)-L-Fucosyltransferase, Lewis Blood Group Included) 1 | GDP-L-fucose + type I B glycolipid -> fucgalfucgalacglcgalgluside heparan sulfate + GDP + H+ | Golgi apparatus | 2.4.1.65 | FUT3 | 12424536, 12493760, 1977660
Alpha- (1, 3)-Fucosyltransferase | GDP-L-fucose + sialyl-3-paragloboside -> GDP + H+ + IV3NeuAc,III3Fuc-nLc4Cer | Golgi apparatus | 2.4.1.152 | FUT9 | 10386598
Alpha- (1, 3)-Fucosyltransferase | GDP-L-fucose + type II H glycolipid -> GDP + H+ + Ley Glycolipid | Golgi apparatus | 2.4.1.152 | FUT9 | 10386598

Genes: B3GNT3, FUT1, FUT3, FUT9, GCNT2

Subsystem: Blood group synthesis